Pinene, camphor and geraniol degradation - Pseudomonas aeruginosa UCBPP-PA14
KEGG pathway pau00907
Organism: Pseudomonas aeruginosa UCBPP-PA14 (Prokaryotes > Bacteria > other Gammaproteobacteria > Pseudomonas)
Genes are placed on KEGG's reference pathway by orthology. The organism may not use every step.
Class: Metabolism > Metabolism of terpenoids and polyketides

Reactions:
* Geranoyl-CoA => 3-(4-Methylpent-3-en-1-yl)pent-2-enedioyl-CoA. ATP + Geranoyl-CoA + HCO3- <=> ADP + Orthophosphate + 3-(4-Methylpent-3-en-1-yl)pent-2-enedioyl-CoA (R03494, EC 6.4.1.5). Catalysed by geranyl-CoA carboxylase alpha subunit: PA14_26670; geranyl-CoA carboxylase beta subunit: mccB (PA14_26720).
* 3-(4-Methylpent-3-en-1-yl)pent-2-enedioyl-CoA => 3-Hydroxy-3-(4-methylpent-3-en-1-yl)glutaryl-CoA. 3-Hydroxy-3-(4-methylpent-3-en-1-yl)glutaryl-CoA <=> 3-(4-Methylpent-3-en-1-yl)pent-2-enedioyl-CoA + H2O (R03493, EC 4.2.1.57). Catalysed by isohexenylglutaconyl-CoA hydratase: PA14_26690.
* 3-Hydroxy-3-(4-methylpent-3-en-1-yl)glutaryl-CoA => 7-Methyl-3-oxo-6-octenoyl-CoA. 3-Hydroxy-3-(4-methylpent-3-en-1-yl)glutaryl-CoA <=> 7-Methyl-3-oxo-6-octenoyl-CoA + Acetate (R08090, EC 4.1.3.4). Catalysed by hydroxymethylglutaryl-CoA lyase: gnyL (PA14_38490).
* 7-Methyl-3-oxo-6-octenoyl-CoA => 5-Methylhex-4-enoyl-CoA. 7-Methyl-3-oxo-6-octenoyl-CoA + CoA <=> 5-Methylhex-4-enoyl-CoA + Acetyl-CoA (R08091, EC 2.3.1.16). Catalysed by acetyl-CoA acyltransferase: phaA (PA14_26010), foaB (PA14_25090), PA14_19430.
* (2E)-5-Methylhexa-2,4-dienoyl-CoA => 3-Hydroxy-5-methylhex-4-enoyl-CoA. (2E)-5-Methylhexa-2,4-dienoyl-CoA + H2O <=> 3-Hydroxy-5-methylhex-4-enoyl-CoA (R08093, EC 4.2.1.17). Catalysed by enoyl-CoA hydratase: PA14_43440, fadB (PA14_17850); 3-hydroxyacyl-CoA dehydrogenase / enoyl-CoA hydratase / 3-hydroxybutyryl-CoA epimerase: fadB (PA14_42080); 3-hydroxyacyl-CoA dehydrogenase / enoyl-CoA hydratase / 3-hydroxybutyryl-CoA epimerase / enoyl-CoA isomerase: foaA (PA14_25080).
* 3-Hydroxy-5-methylhex-4-enoyl-CoA => 5-Methyl-3-oxo-4-hexenoyl-CoA. 3-Hydroxy-5-methylhex-4-enoyl-CoA + NAD+ <=> 5-Methyl-3-oxo-4-hexenoyl-CoA + NADH + H+ (R08094, EC 1.1.1.35). Catalysed by 3-hydroxyacyl-CoA dehydrogenase / enoyl-CoA hydratase / 3-hydroxybutyryl-CoA epimerase: fadB; 3-hydroxyacyl-CoA dehydrogenase / enoyl-CoA hydratase / 3-hydroxybutyryl-CoA epimerase / enoyl-CoA isomerase: foaA.
* 5-Methyl-3-oxo-4-hexenoyl-CoA => 3-Methylcrotonyl-CoA. 5-Methyl-3-oxo-4-hexenoyl-CoA + CoA <=> 3-Methylcrotonyl-CoA + Acetyl-CoA (R08095, EC 2.3.1.16). Catalysed by acetyl-CoA acyltransferase: phaA, foaB, PA14_19430.
* cis-2-Methyl-5-isopropylhexa-2,5-dienoyl-CoA => 3-Hydroxy-2,6-dimethyl-5-methylene-heptanoyl-CoA. cis-2-Methyl-5-isopropylhexa-2,5-dienoyl-CoA + H2O <=> 3-Hydroxy-2,6-dimethyl-5-methylene-heptanoyl-CoA (R06411, EC 4.2.1.17). Catalysed by enoyl-CoA hydratase: PA14_43440, fadB; 3-hydroxyacyl-CoA dehydrogenase / enoyl-CoA hydratase / 3-hydroxybutyryl-CoA epimerase: fadB; 3-hydroxyacyl-CoA dehydrogenase / enoyl-CoA hydratase / 3-hydroxybutyryl-CoA epimerase / enoyl-CoA isomerase: foaA.
* trans-2-Methyl-5-isopropylhexa-2,5-dienoyl-CoA => 3-Hydroxy-2,6-dimethyl-5-methylene-heptanoyl-CoA. trans-2-Methyl-5-isopropylhexa-2,5-dienoyl-CoA + H2O <=> 3-Hydroxy-2,6-dimethyl-5-methylene-heptanoyl-CoA (R06412, EC 4.2.1.17). Catalysed by enoyl-CoA hydratase: PA14_43440, fadB; 3-hydroxyacyl-CoA dehydrogenase / enoyl-CoA hydratase / 3-hydroxybutyryl-CoA epimerase: fadB; 3-hydroxyacyl-CoA dehydrogenase / enoyl-CoA hydratase / 3-hydroxybutyryl-CoA epimerase / enoyl-CoA isomerase: foaA.
* Links (R)-(+)-Citronellal and Citronellate. (R)-(+)-Citronellal + NAD+ + H2O <=> Citronellate + NADH + H+ (R08087, EC 1.2.1.-). Catalysed by citronellol/citronellal dehydrogenase: PA14_26730; citronellol/citronellal dehydrogenase: PA14_26650.
* Citronellate => Citronellyl-CoA. Citronellate + CoA + ATP <=> Citronellyl-CoA + AMP + Diphosphate (R08088, EC 6.2.1.-). Catalysed by citronellyl-CoA synthetase: PA14_26640.
* Citronellyl-CoA => Geranoyl-CoA. Citronellyl-CoA + Acceptor <=> Geranoyl-CoA + Reduced acceptor (R08089, EC 1.3.99.-). Catalysed by citronellyl-CoA dehydrogenase: PA14_26700.
* Links (S)-(-)-Citronellal and Citronellate. (S)-(-)-Citronellal + NAD+ + H2O <=> Citronellate + NADH + H+ (R08096, EC 1.2.1.-). Catalysed by citronellol/citronellal dehydrogenase: PA14_26730; citronellol/citronellal dehydrogenase: PA14_26650.
* Links beta-Citronellol and (R)-(+)-Citronellal. beta-Citronellol + NAD+ <=> (R)-(+)-Citronellal + NADH + H+ (R10125, EC 1.1.1.-). Catalysed by citronellol/citronellal dehydrogenase: PA14_26730; citronellol/citronellal dehydrogenase: PA14_26650.
* Links (-)-Citronellol and (S)-(-)-Citronellal. (-)-Citronellol + NAD+ <=> (S)-(-)-Citronellal + NADH + H+ (R10126, EC 1.1.1.-). Catalysed by citronellol/citronellal dehydrogenase: PA14_26730; citronellol/citronellal dehydrogenase: PA14_26650.
